agita_genomic (mishakula-group/Dechloromonas_agitata_GSM): L-phenylalanine degradation III
Organism: an organism or community that the file does not name
27 reactions and 3 genes.

1. L-Aspartate:2-oxoglutarate aminotransferase (ASPATh), EC 2.6.1.1, 2.6.1.57, 2.6.1.27
   2-Oxoglutarate-c0 + L-Aspartate-c0 ⇌ L-Glutamate-c0 + Oxaloacetate-c0  (cytosol)
   Genes: NZ_KI912532_1_2686672_2685488

2. L-Tryptophan:2-oxoglutarate aminotransferase (TRPTA), EC 2.6.1.1, 2.6.1.57, 2.6.1.27
   2-Oxoglutarate-c0 + L-Tryptophan-c0 ⇌ L-Glutamate-c0 + Indolepyruvate-c0  (cytosol)
   Genes: NZ_KI912532_1_2686672_2685488

3. L-Phenylalanine:2-oxoglutarate aminotransferase (rxn00493_c0), EC 2.6.1.57
   2-Oxoglutarate-c0 + L-Phenylalanine-c0 ⇌ L-Glutamate-c0 + Phenylpyruvate-c0  (cytosol)
   Genes: NZ_KI912532_1_2686672_2685488

4. L-tyrosine:2-oxoglutarate aminotransferase (TYRTA), EC 2.6.1.57
   2-Oxoglutarate-c0 + L-Tyrosine-c0 ⇌ L-Glutamate-c0 + p-hydroxyphenylpyruvate-c0  (cytosol)
   Genes: NZ_KI912532_1_2686672_2685488

5. L-Cysteine:2-oxoglutarate aminotransferase (CYSAT), EC 2.6.1.1, 2.6.1.57, 2.6.1.27
   2-Oxoglutarate-c0 + L-Cysteine-c0 ⇌ L-Glutamate-c0 + Mercaptopyruvate-c0  (cytosol)
   Genes: NZ_KI912532_1_2686672_2685488

6. L-cysteate:2-oxoglutarate aminotransferase (AATC), EC 2.6.1.1, 2.6.1.57, 2.6.1.27
   2-Oxoglutarate-c0 + L-Cysteate-c0 ⇌ L-Glutamate-c0 + 3-Sulfopyruvate-c0  (cytosol)
   Genes: NZ_KI912532_1_2686672_2685488

7. 3-Sulfino-L-alanine:2-oxoglutarate aminotransferase (rxn01906_c0), EC 2.6.1.1, 2.6.1.57, 2.6.1.27
   2-Oxoglutarate-c0 + 3-Sulfinoalanine-c0 ⇌ L-Glutamate-c0 + 3-Sulfinopyruvate  (cytosol)
   Genes: NZ_KI912532_1_2686672_2685488

8. 5-Hydroxy-L-tryptophan:2-oxoglutarate aminotransferase (rxn01947_c0), EC 2.6.1.1, 2.6.1.57, 2.6.1.27
   2-Oxoglutarate-c0 + 5-Hydroxy-L-tryptophan ⇌ L-Glutamate-c0 + 5-Hydroxyindolepyruvate  (cytosol)
   Genes: NZ_KI912532_1_2686672_2685488

9. R07396 (ARAT), EC 2.6.1.57
   L-Glutamate-c0 + 4-methylthio 2-oxobutyrate-c0 ⇌ 2-Oxoglutarate-c0 + L-Methionine-c0  (cytosol)
   Genes: NZ_KI912532_1_2686672_2685488

10. L-erythro-4-Hydroxyglutamate:2-oxoglutarate aminotransferase (rxn15507_c0), EC 2.6.1.1, 2.6.1.57, 2.6.1.27
   2-Oxoglutarate-c0 + L-erythro-4-Hydroxyglutamate-c0 ⇌ L-Glutamate-c0 + (2R)-2-hydroxy-4-oxopentanedioate  (cytosol)
   Genes: NZ_KI912532_1_2686672_2685488

11. L-arogenate:2-oxoglutarate aminotransferase (rxn01270_c0), EC 2.6.1.57
   Oxaloacetate-c0 + Pretyrosine-c0 ⇌ L-Aspartate-c0 + Prephenate-c0  (cytosol)
   Genes: NZ_KI912532_1_2686672_2685488

12. ethanol:NAD+ oxidoreductase (ALCD2ir), EC 1.1.1.1
   NAD-c0 + Ethanol-c0 ⇌ H+-c0 + NADH-c0 + Acetaldehyde-c0  (cytosol)
   Genes: NZ_KI912532_1_1578478_1579611

13. retinol:NAD+ oxidoreductase (RDH1), EC 1.1.1.1
   NAD-c0 + Retinol-c0 ⇌ H+-c0 + NADH-c0 + Retinal-c0  (cytosol)
   Genes: NZ_KI912532_1_1578478_1579611

14. Propane-1,3-diol:NAD+ 1-oxidoreductase (ALCD3), EC 1.1.1.202
   H+-c0 + NADH-c0 + Propanal-c0 ⇌ NAD-c0 + Optal-c0  (cytosol)
   Genes: NZ_KI912532_1_1578478_1579611

15. Glycerol:NAD+ oxidoreductase (ALCD19), EC 1.1.1.21, 1.1.1.139
   NAD-c0 + Glycerol-c0 → H+-c0 + NADH-c0 + D-Glyceraldehyde-c0  (cytosol)
   Genes: NZ_KI912532_1_1578478_1579611 or NZ_KI912532_1_2258826_2259962 Closed in the default model.

16. Phenylethylalcohol:NAD+ oxidoreductase (ALCD25xi), EC 1.1.1.1
   NAD-c0 + 2-phenylethanol-c0 ⇌ H+-c0 + NADH-c0 + alpha-Tolualdehyde-c0  (cytosol)
   Genes: NZ_KI912532_1_1578478_1579611

17. 4-Hydroxyphenylethanol:NAD+ oxidoreductase (rxn02996_c0), EC 1.1.1.1
   NAD-c0 + Tyrosol ⇌ H+-c0 + NADH-c0 + 4-Hydroxyphenylacetaldehyde-c0  (cytosol)
   Genes: NZ_KI912532_1_1578478_1579611

18. rxn03282 (rxn03282_c0), EC 1.1.1.1
   NAD-c0 + 5beta-Cholestane-3alpha,7alpha,26-triol ⇌ H+-c0 + NADH-c0 + 3alpha,7alpha-Dihydroxy-5beta-cholestan-26-al  (cytosol)
   Genes: NZ_KI912532_1_1578478_1579611

19. 3,4-dihydroxyphenylethyleneglycol:NAD+ oxidoreductase (34DHOXPEGOX), EC 1.1.1.1
   NAD-c0 + 3,4-Dihydroxyphenylethyleneglycol-c0 ⇌ H+-c0 + NADH-c0 + 3,4-Dihydroxymandelaldehyde-c0  (cytosol)
   Genes: NZ_KI912532_1_1578478_1579611

20. 3-Methylbutanol:NAD(P) oxidoreductase (rxn03955_c0), EC 1.1.1.1
   NAD-c0 + Isoamyl alcohol-c0 ⇌ H+-c0 + NADH-c0 + 3-Methylbutanal-c0  (cytosol)
   Genes: NZ_KI912532_1_1578478_1579611

21. 1-hydroxymethylnaphthalene:NAD+ oxidoreductase (rxn04726_c0), EC 1.1.1.1
   NAD-c0 + 1-Naphthalenemethanol ⇌ H+-c0 + NADH-c0 + 1-Naphthaldehyde  (cytosol)
   Genes: NZ_KI912532_1_1578478_1579611

22. (2-naphthyl)methanol:NAD+ oxidoreductase (rxn04736_c0), EC 1.1.1.1
   NAD-c0 + (2-Naphthyl)methanol ⇌ H+-c0 + NADH-c0 + 2-Naphthaldehyde  (cytosol)
   Genes: NZ_KI912532_1_1578478_1579611

23. alcophosphamide:NAD+ oxidoreductase (rxn11809_c0), EC 1.1.1.1
   H+-c0 + NADH-c0 + Aldophosphamide ⇌ NAD-c0 + Alcophosphamide  (cytosol)
   Genes: NZ_KI912532_1_1578478_1579611

24. 2-phenyl-1,3-propanediol monocarbamate:NAD+ oxidoreductase (rxn11834_c0), EC 1.1.1.1
   NAD-c0 + 2-Phenyl-1,3-propanediol monocarbamate ⇌ H+-c0 + NADH-c0 + 3-Carbamoyl-2-phenylpropionaldehyde  (cytosol)
   Genes: NZ_KI912532_1_1578478_1579611

25. 4-hydroxy-5-phenyltetrahydro-1,3-oxazin-2-one:NAD+ oxidoreductase (rxn11838_c0), EC 1.1.1.1
   NAD-c0 + 4-Hydroxy-5-phenyltetrahydro-1,3-oxazin-2-one ⇌ H+-c0 + NADH-c0 + 5-Phenyl-1,3-oxazinane-2,4-dione  (cytosol)
   Genes: NZ_KI912532_1_1578478_1579611

26. trans-3-Chloro-2-propene-1-ol:NAD+ oxidoreductase (rxn14054_c0), EC 1.1.1.1
   NAD-c0 + trans-3-Chloro-2-propene-1-ol ⇌ H+-c0 + NADH-c0 + 3-Chloroallyl aldehyde  (cytosol)
   Genes: NZ_KI912532_1_1578478_1579611

27. cis-3-Chloro-2-propene-1-ol:NAD+ oxidoreductase (rxn14089_c0), EC 1.1.1.1
   NAD-c0 + cis-3-Chloro-2-propene-1-ol ⇌ H+-c0 + NADH-c0 + cis-3-Chloroallyl aldehyde  (cytosol)
   Genes: NZ_KI912532_1_1578478_1579611

Genes: NZ_KI912532_1_2686672_2685488, NZ_KI912532_1_1578478_1579611, NZ_KI912532_1_2258826_2259962